Pathway: Lysine degradation - Chlamydia trachomatis C/TW-3
KEGG pathway ctct00310
Organism: Chlamydia trachomatis C/TW-3 (Prokaryotes > Bacteria > Chlamydiota > Chlamydia)
Derived from the reference map by orthology, which does not show that the pathway is active here.
Class: Metabolism > Amino acid metabolism

[Reactions]
* [Dihydrolipoyllysine-residue succinyltransferase] S-glutaryldihydrolipoyllysine => Glutaryl-CoA. Glutaryl-CoA + Enzyme N6-(dihydrolipoyl)lysine <=> CoA + [Dihydrolipoyllysine-residue succinyltransferase] S-glutaryldihydrolipoyllysine (R02571, EC 2.3.1.61). Catalysed by 2-oxoglutarate dehydrogenase E2 component (dihydrolipoamide succinyltransferase): CTW3_02185, CTW3_00300.
* Enzyme N6-(dihydrolipoyl)lysine => Enzyme N6-(lipoyl)lysine. Enzyme N6-(dihydrolipoyl)lysine + NAD+ <=> Enzyme N6-(lipoyl)lysine + NADH + H+ (R07618, EC 1.8.1.4). Catalysed by dihydrolipoyl dehydrogenase: CTW3_03085.
